Organism: Homo sapiens
Category: Metabolic

Steps
1. NADH + Dihydroxyacetone phosphate + Hydrogen Ion => NAD + Glycerol 3-phosphate; catalysed by Glycerol-3-phosphate dehydrogenase [NAD(+)], cytoplasmic (GPD1)
2. Palmityl-CoA + Glycerol 3-phosphate => Coenzyme A + LPA(16:0/0:0); catalysed by Glycerol-3-phosphate acyltransferase 1, mitochondrial (GPAM)
3. LPA(16:0/0:0) + Meadoyl-CoA => Coenzyme A + PA(16:0/20:3(5Z,8Z,11Z)); catalysed by 1-acyl-sn-glycerol-3-phosphate acyltransferase alpha (AGPAT1)
4. Water + PA(16:0/20:3(5Z,8Z,11Z)) => DG(16:0/20:3(5Z,8Z,11Z)/0:0) + Phosphate; catalysed by Phosphatidate phosphatase LPIN1 (LPIN1)
5. Dihomo-gamma-Linolenoyl-CoA + DG(16:0/20:3(5Z,8Z,11Z)/0:0) => Coenzyme A + TG(16:0/20:3(5Z,8Z,11Z)/20:3(8Z,11Z,14Z)); catalysed by Diacylglycerol O-acyltransferase 1 (DGAT1)

Linked pathways
Glycolysis via Dihydroxyacetone phosphate

Proteins
Glycerol-3-phosphate acyltransferase 1, mitochondrial (GPAM, Q9HCL2); Glycerol-3-phosphate dehydrogenase [NAD(+)], cytoplasmic (GPD1, P21695); 1-acyl-sn-glycerol-3-phosphate acyltransferase alpha (AGPAT1, Q99943); Diacylglycerol O-acyltransferase 1 (DGAT1, O75907); Phosphatidate phosphatase LPIN1 (LPIN1, Q14693)

Metabolites
Coenzyme A; DG(16:0/20:3(5Z,8Z,11Z)/0:0); Dihomo-gamma-Linolenoyl-CoA; Dihydroxyacetone phosphate; Glycerol 3-phosphate; Hydrogen Ion; LPA(16:0/0:0); Meadoyl-CoA; NAD; NADH; PA(16:0/20:3(5Z,8Z,11Z)); Palmityl-CoA; Phosphate; TG(16:0/20:3(5Z,8Z,11Z)/20:3(8Z,11Z,14Z)); Water

Description
A triglyceride (TG, triacylglycerol, TAG, or triacylglyceride) is an ester derived from glycerol and three fatty acids. Triglycerides are the main constituents of body fat in humans and other animals, as well as vegetable fat. They are also present in the blood to enable the bidirectional transference of adipose fat and blood glucose from the liver, and are a major component of human skin oils. (Wikipedia) De novo biosynthesis of triglycerides is also known as the phosphatidic acid pathway, and it is mainly associated with the liver and adipose tissue. All membrane-localized enzymes are coloured dark green in the image. First, dihydroxyacetone phosphate (or glycerone phosphate) from glycolysis is used by the cytosolic enzyme glycerol-3-phosphate dehydrogenase [NAD(+)] to synthesize sn-glycerol 3-phosphate. Second, the mitochondrial outer membrane enzyme glycerol-3-phosphate acyltransferase esterifies an acyl-group to the sn-1 position of sn-glycerol 3-phosphate to form 1-acyl-sn-glycerol 3-phosphate (lysophosphatidic acid or LPA). The next three steps are localized to the endoplasmic reticulum membrane. The enzyme 1-acyl-sn-glycerol-3-phosphate acyltransferase converts LPA into phosphatidic acid (1,2-diacyl-sn-glycerol 3-phosphate) by esterifying an acyl-group to the sn-2 position of the glycerol backbone. Next, magnesium-dependent phosphatidate phosphatase catalyzes the conversion of phosphatidic acid into diacylglycerol. Last, the enzyme diacylglycerol O-acyltransferase synthesizes triacylglycerol from diacylglycerol and a fatty acyl-CoA.

References
PMID 18238778, PMID 21873652, PMID 16214399, PMID 8944226, PMID 24549054, PMID 7772607, PMID 14702039, PMID 17974005

Pathway: De Novo Triacylglycerol Biosynthesis TG(16:0/20:3(5Z,8Z,11Z)/20:3(8Z,11Z,14Z)) (SMP0032785, PW033685)